A KEGG organism pathway
Organism: Legionella pneumophila subsp. pneumophila HL06041035 (serogroup 1) (Prokaryotes > Bacteria > other Gammaproteobacteria > Legionella)
Projected from a reference pathway through KEGG orthologs, so not all of it need apply to this organism.

Interactions and regulation (reference wiring, genes placed by orthology):
  LPV_0215 [moaD] binds LPV_0216 [moeZR]/LPV_1705 [moeZR].
  IscS activates LPV_0216 [moeZR]/LPV_1705 [moeZR].

Genes:
  trmU (LPV_1505): tRNA-uridine 2-sulfurtransferase [K00566; EC 2.8.1.13]
  thiS (LPV_1702): sulfur carrier protein [K03154]
  LPV_0215: sulfur-carrier protein [K03636]
  IscS (LPV_2014): cysteine desulfurase [K04487; EC 2.8.1.7]
  LPV_0216: Putative thiamin (thiazole moiety) biosynthesis protein [K21147; EC 2.7.7.80, 2.7.7.-, 2.8.1.11, 2.8.1.-]
  LPV_1705: UBA/THIF-type NAD/FAD binding fold [K21147; EC 2.7.7.80, 2.7.7.-, 2.8.1.11, 2.8.1.-]

Name of this pathway: Sulfur relay system - Legionella pneumophila subsp. pneumophila HL06041035 (serogroup 1)
KEGG pathway lph04122
Class: Genetic Information Processing > Folding, sorting and degradation
